fattyacidbiosynthesis in an organism or community that the file does not name
Subsystem of PlantCoreMetabolism v1.3.0 (cropsinsilico/ODE_FBA_Photosynthesis2021), a genome-scale metabolic model of an organism or community that the file does not name. It holds 60 reactions and 35 genes.

reaction | equation | compartment | EC | gene rule | PMID
RXN-9514:3-oxoacyl-[acyl-carrier protein] reductase | H+ + Acetoacetyl_ACPs + NADPH => Beta 3 hydroxybutyryl ACPs + NADP | plastid | 1.1.1.100 | - | -
4.2.1.58-RXN:Crotonoyl-[acyl-carrier protein] hydratase | Beta 3 hydroxybutyryl ACPs <=> Crotonyl_ACPs + H2O | plastid | 4.2.1.58 | Glyma.08G073900 or Glyma.05G118800 or Glyma.05G118900 | -
RXN-9657:Enoyl-[acyl-carrier protein] reductase (NADH) | Crotonyl_ACPs + NADH + H+ => NAD + Butanoyl_ACPs | plastid | 1.3.1.9 | Glyma.08G345900 or Glyma.11G101400 or Glyma.18G156100 | -
RXN-9516:3-oxoacyl-[acyl-carrier protein] synthase | H+ + Butanoyl_ACPs + MALONYL_ACP => ACP + 3 oxo hexanoyl ACPs + CARBON-DIOXIDE | plastid | 2.3.1.41 | Glyma.08G084300 or Glyma.05G129600 | -
RXN-9518:3-oxoacyl-[acyl-carrier protein] reductase | NADPH + H+ + 3 oxo hexanoyl ACPs => R 3 hydroxyhexanoyl ACPs + NADP | plastid | 1.1.1.100 | - | -
RXN-9520:3-hydroxydecanoyl-[acyl-carrier protein] dehydratase | R 3 hydroxyhexanoyl ACPs => Hex 2 enoyl ACPs + H2O | plastid | 4.2.1.59 | - | -
RXN-9658:Enoyl-[acyl-carrier protein] reductase (NADPH, B-specific) | Hex 2 enoyl ACPs + H+ + NADH => NAD + Hexanoyl_ACPs | plastid | 1.3.1.9 | Glyma.11G101400 or Glyma.18G156100 or Glyma.08G345900 | -
RXN-9523:3-oxoacyl-[acyl-carrier protein] synthase | H+ + MALONYL_ACP + Hexanoyl_ACPs => ACP + 3 Oxo octanoyl ACPs + CARBON-DIOXIDE | plastid | 2.3.1.41 | Glyma.08G084300 or Glyma.05G129600 | -
RXN-9524:3-oxoacyl-[acyl-carrier protein] reductase | 3 Oxo octanoyl ACPs + H+ + NADPH => NADP + 3 Hydroxy octanoyl ACPs | plastid | 1.1.1.100 | - | -
4.2.1.59-RXN:3-hydroxyoctanoyl-[acyl-carrier protein] dehydratase | 3 Hydroxy octanoyl ACPs => 2 Octenoyl ACPs + H2O | plastid | 4.2.1.59 | - | -
RXN-9659:Enoyl-[acyl-carrier protein] reductase (NADPH, B-specific) | H+ + 2 Octenoyl ACPs + NADH => Octanoyl_ACPs + NAD | plastid | 1.3.1.9 | Glyma.08G345900 or Glyma.11G101400 or Glyma.18G156100 | -
RXN-9527:3-oxoacyl-[acyl-carrier protein] synthase | H+ + Octanoyl_ACPs + MALONYL_ACP => ACP + CARBON-DIOXIDE + 3 oxo decanoyl ACPs | plastid | 2.3.1.41 | Glyma.08G084300 or Glyma.05G129600 | -
RXN-9528:3-oxoacyl-[acyl-carrier protein] reductase | NADPH + H+ + 3 oxo decanoyl ACPs => NADP + Beta hydroxydecanoyl ACPs | plastid | 1.1.1.100 | - | -
RXN-9655:NIL | Beta hydroxydecanoyl ACPs => H2O + Trans D2 decenoyl ACPs | plastid | 4.2.1.59 | - | -
RXN-9660:Enoyl-[acyl-carrier protein] reductase (NADPH, B-specific) | Trans D2 decenoyl ACPs + H+ + NADH => NAD + Decanoyl_ACPs | plastid | 1.3.1.9 | Glyma.18G156100 or Glyma.08G345900 or Glyma.11G101400 | -
RXN-9531:3-oxoacyl-[acyl-carrier protein] synthase | H+ + MALONYL_ACP + Decanoyl_ACPs => ACP + 3 oxo dodecanoyl ACPs + CARBON-DIOXIDE | plastid | 2.3.1.41 | Glyma.05G129600 or Glyma.08G084300 | -
RXN-9532:3-oxoacyl-[acyl-carrier protein] reductase | NADPH + H+ + 3 oxo dodecanoyl ACPs => NADP + R 3 hydroxydodecanoyl ACPs | plastid | 1.1.1.100 | - | -
RXN-9533:3-hydroxyoctanoyl-[acyl-carrier protein] dehydratase | R 3 hydroxydodecanoyl ACPs => Dodec 2 enoyl ACPs + H2O | plastid | 4.2.1.59 | - | -
RXN-9661:Enoyl-[acyl-carrier protein] reductase (NADPH, B-specific) | Dodec 2 enoyl ACPs + H+ + NADH => NAD + Dodecanoyl_ACPs | plastid | 1.3.1.9 | Glyma.11G101400 or Glyma.18G156100 or Glyma.08G345900 | -
RXN-9535:3-oxoacyl-[acyl-carrier protein] synthase | H+ + Dodecanoyl_ACPs + MALONYL_ACP => ACP + 3 oxo myristoyl ACPs + CARBON-DIOXIDE | plastid | 2.3.1.41 | Glyma.08G084300 or Glyma.05G129600 | -
RXN-9536:3-oxoacyl-[acyl-carrier protein] reductase | NADPH + 3 oxo myristoyl ACPs + H+ => NADP + R 3 hydroxymyristoyl ACPs | plastid | 1.1.1.100 | - | -
RXN-9537:3-hydroxyoctanoyl-[acyl-carrier protein] dehydratase | R 3 hydroxymyristoyl ACPs => H2O + Tetradec 2 enoyl ACPs | plastid | 4.2.1.59 | - | -
RXN-9662:Enoyl-[acyl-carrier protein] reductase (NADPH, B-specific) | H+ + Tetradec 2 enoyl ACPs + NADH => NAD + Myristoyl_ACPs | plastid | 1.3.1.9 | Glyma.08G345900 or Glyma.11G101400 or Glyma.18G156100 | -
RXN-9539:3-oxoacyl-[acyl-carrier protein] synthase | Myristoyl_ACPs + H+ + MALONYL_ACP => ACP + 3 oxo palmitoyl ACPs + CARBON-DIOXIDE | plastid | 2.3.1.41 | Glyma.08G084300 or Glyma.05G129600 | -
RXN-9540:3-oxoacyl-[acyl-carrier protein] reductase | H+ + 3 oxo palmitoyl ACPs + NADPH => NADP + R 3 Hydroxypalmitoyl ACPs | plastid | 1.1.1.100 | - | -
4.2.1.61-RXN:a 3-hydroxypalmitoyl-[acyl-carrier protein] dehydratase | R 3 Hydroxypalmitoyl ACPs => 2 Hexadecenoyl ACPs + H2O | plastid | 4.2.1.61 | - | -
RXN-9663:Enoyl-[acyl-carrier protein] reductase (NADPH, B-specific) | 2 Hexadecenoyl ACPs + NADH + H+ => NAD + Palmitoyl_ACPs | plastid | 1.3.1.9 | Glyma.18G156100 or Glyma.08G345900 or Glyma.11G101400 | -
RXN-9549:NIL | H2O + Palmitoyl_ACPs => ACP + Palmitate + H+ | plastid | 3.1.2.14 | - | -
RXN-9632:3-ketoacyl-[acp] synthase | H+ + Palmitoyl_ACPs + MALONYL-COA => CARBON-DIOXIDE + 3-oxo-stearoyl-ACPs + CO-A | plastid | 2.3.1.41 | - | -
RXN-9633:3-oxoacyl-[acyl-carrier-protein] reductase | H+ + 3-oxo-stearoyl-ACPs + NADPH => NADP + R-3-hydroxystearoyl-ACPs | plastid | 1.1.1.100 | - | -
RXN-9634:3-hydroxyacyl-[acyl-carrier-protein] dehydratase | R-3-hydroxystearoyl-ACPs => Octadec-2-enoyl-ACPs + H2O | plastid | 4.2.1.59 | - | -
RXN-9635:Octadec-2-enoyl-ACP reductase [NADH] | H+ + NADH + Octadec-2-enoyl-ACPs => Stearoyl-ACPs + H2O + NAD | plastid | 1.3.1.9 | Glyma.11G101400 or Glyma.18G156100 or Glyma.08G345900 | -
RXN-9548:stearoyl ACP hydrolase | Stearoyl-ACPs + H2O => H+ + STEARIC-ACID + ACP | plastid | 3.1.2.14 | - | -
RXN-7903:stearoyl-ACP desaturase | Stearoyl-ACPs + 2 Reduced_ferredoxins => 2 Oxidized_ferredoxins + Oleoyl-ACPs | plastid | - | Glyma.13G038600 or Glyma.07G207200 | -
3.1.2.14-RXN:Oleoyl-ACP hydrolase | H2O + Oleoyl-ACPs => H+ + ACP + OLEATE-CPD | plastid | 3.1.2.14 | Glyma.05G012300 or Glyma.06G168000 or Glyma.04G197400 or Glyma.20G122900 or Glyma.08G349200 or Glyma.04G197500 or Glyma.17G120400 or Glyma.06G168100 or Glyma.06G211300 or Glyma.18G167300 or Glyma.10G268200 or Glyma.04G151600 | -
Oleoyl-ACP desaturase | Oleoyl-ACPs + 2 Reduced_ferredoxins => Octadecadienoyl-ACP + 2 Oxidized_ferredoxins | plastid | - | - | -
Octadecadienoyl-ACP hydrolase | H2O + Octadecadienoyl-ACP => H+ + Octadecadienoate + ACP | plastid | 3.1.2.14 | - | -
Octadecadienoyl-ACP desaturase | Octadecadienoyl-ACP + 2 Reduced_ferredoxins => Octadecatrienoyl-ACP + 2 Oxidized_ferredoxins | plastid | - | - | -
Octadecatrienoyl-ACP hydrolase | H2O + Octadecatrienoyl-ACP => H+ + ACP + LINOLENIC_ACID | plastid | 3.1.2.14 | - | -
RXN1G-368:3-ketoacyl-[acp] synthase | H+ + Stearoyl-ACPs + MALONYL-COA => CARBON-DIOXIDE + 3-oxo-arachidoyl-ACPs + CO-A | plastid | 2.3.1.41 | - | -
RXN1G-349:3-oxoacyl-[acyl-carrier-protein] reductase | NADPH + H+ + 3-oxo-arachidoyl-ACPs => R-3-hydroxyarachidoyl-ACPs + NADP | plastid | 1.1.1.100 | - | -
RXN1G-320:3-hydroxyacyl-[acyl-carrier-protein] dehydratase | R-3-hydroxyarachidoyl-ACPs => trans-delta2-arachidoyl-ACPs + H2O | plastid | 4.2.1.59 | - | -
RXN1G-395:Trans-delta-2-arachidoyl ACP reductase [NADH] | H+ + NADH + trans-delta2-arachidoyl-ACPs => Arachidoyl-ACPs + H2O + NAD | plastid | 1.3.1.9 | - | -
RXN1G-445:3-ketoacyl-[acp] synthase | Arachidoyl-ACPs + H+ + MALONYL-COA => 3-oxo-behenoyl-ACPs + CARBON-DIOXIDE + CO-A | plastid | 2.3.1.41 | - | -
RXN1G-469:3-oxoacyl-[acyl-carrier-protein] reductase | NADPH + H+ + 3-oxo-behenoyl-ACPs => R-3-hydroxybehenoyl-ACPs + NADP | plastid | 1.1.1.100 | - | -
RXN1G-363:3-hydroxyacyl-[acyl-carrier-protein] dehydratase | R-3-hydroxybehenoyl-ACPs => trans-delta2-behenoyl-ACPs + H2O | plastid | 4.2.1.59 | - | -
RXN1G-488:Trans-delta-2-behenoyl ACP reductase [NADH] | H+ + NADH + trans-delta2-behenoyl-ACPs => Behenoyl-ACPs + H2O + NAD | plastid | 1.3.1.9 | - | -
docosanoate biosynthesis | H2O + Behenoyl-ACPs => H+ + ACP + DOCOSANOATE | plastid | 3.1.2.14 | - | -
arachidate biosynthesis | Arachidoyl-ACPs + H2O => ACP + ARACHIDIC_ACID + H+ | plastid | 3.1.2.14 | - | -
Arachidoyl-ACP desaturase | Arachidoyl-ACPs + 2 Reduced_ferredoxins => 2 Oxidized_ferredoxins + Eicosenoyl-ACP | plastid | - | - | -
gadoleic acid biosynthesis | H2O + Eicosenoyl-ACP => ACP + H+ + CPD-16709 | plastid | 3.1.2.14 | - | -
palmitoyl-ACP desaturase | Palmitoyl_ACPs + 2 Reduced_ferredoxins => Palmitoleoyl-ACP + 2 Oxidized_ferredoxins | plastid | - | - | -
hexadecenoate_biosynthesis_p | H2O + Palmitoleoyl-ACP => ACP + CPD-9245 + H+ | plastid | 3.1.2.14 | - | -
palmitoleoyl-ACP desaturase | Palmitoleoyl-ACP + 2 Reduced_ferredoxins => hexadecadienoate ACP + 2 Oxidized_ferredoxins | plastid | - | - | -
hexadecadienoate biosynthesis | hexadecadienoate ACP + H2O => H+ + CPD-17412 + ACP | plastid | 3.1.2.14 | - | -
hexadecadienoate ACP desaturase | hexadecadienoate ACP + 2 Reduced_ferredoxins => hexadecatrienoate ACP + 2 Oxidized_ferredoxins | plastid | - | - | -
hexadecatrienoate biosynthesis | H2O + hexadecatrienoate ACP => ACP + CPD-17291 + H+ | plastid | 3.1.2.14 | - | -
GLUC1PURIDYLTRANS-RXN:UTP--glucose-1-phosphate uridylyltransferase | 0.85 H+ + 0.82 UTP + GLC-1-P + 0.18 UTP <=> 0.55 PPi + 0.45 bPPI + UDP_GLUCOSE | plastid | 2.7.7.9 | Glyma.12G133100 or Glyma.18G025500 or Glyma.11G231700 or Glyma.04G245100 or Glyma.19G104700 or Glyma.04G245100 or Glyma.06G001900 or Glyma.U041600 | -
RXN-1223:UDP-sulfoquinovose synthase | H+ + Sulfite + UDP_GLUCOSE => H2O + UDP-SULFOQUINOVOSE | plastid | 3.13.1.1 | Glyma.19G133100 or Glyma.03G131100 | -
RXN-1224:UDP-sulfoquinovose synthase | 1,2-Diacyl-sn-glycerol + UDP-SULFOQUINOVOSE => H+ + SULFOQUINOVOSYLDIACYLGLYCEROL + UDP | plastid | 2.4.1.- | Glyma.03G078300 or Glyma.18G197600 or Glyma.16G075500 or Glyma.01G113000 | -

Genes: Glyma.18G156100, Glyma.08G345900, Glyma.11G101400, Glyma.08G084300, Glyma.05G129600, Glyma.08G073900, Glyma.05G118800, Glyma.05G118900, Glyma.13G038600, Glyma.07G207200, Glyma.05G012300, Glyma.06G168000, Glyma.04G197400, Glyma.20G122900, Glyma.08G349200, Glyma.04G197500, Glyma.17G120400, Glyma.06G168100, Glyma.06G211300, Glyma.18G167300, Glyma.10G268200, Glyma.04G151600, Glyma.19G133100, Glyma.03G131100, Glyma.03G078300, Glyma.18G197600, Glyma.16G075500, Glyma.01G113000, Glyma.12G133100, Glyma.18G025500, Glyma.11G231700, Glyma.04G245100, Glyma.19G104700, Glyma.06G001900, Glyma.U041600